Lysine biosynthesis in Ricinus communis
Subsystem of Ricinus_communis_SEED_model (dengxiao01/model_contorl), a genome-scale metabolic model of Ricinus communis. It holds 5 reactions and 7 genes.
The model file names no subsystems; reactions are grouped by the subsystem or pathway that their identifiers have in BiGG, VMH, KEGG or MetaCyc, so a group may be only a fragment of its pathway.

1. LL-2,6-Diaminoheptanedioate 2-epimerase (rxn01974_d0), EC 5.1.1.7
   LL-2,6-Diaminopimelate <=> meso-2,6-Diaminopimelate  (stroma_0)
   Genes: 28637.m000206

2. meso 2 6 diaminoheptanedioate carboxy lyase L lysine forming d0 (rxn00313_d0), EC 4.1.1.20
   H+ + meso-2,6-Diaminopimelate => CO2 + L-Lysine  (stroma_0)
   Genes: 30131.m007074

3. LL-2,6-diaminoheptanedioate:2-oxoglutarate aminotransferase (rxn07441_d0), EC 2.6.1.83
   2-Oxoglutarate + LL-2,6-Diaminopimelate <=> H2O + L-Glutamate + H+ + tetrahydrodipicolinate  (stroma_0)
   Genes: 30099.m001639 or 29908.m005969 or 29195.m000052

4. 2,3,4,5-Tetrahydrodipicolinate:NAD+ oxidoreductase (rxn02928_d0), EC 1.3.1.26
   NAD + tetrahydrodipicolinate <=> NADH + H+ + Dihydrodipicolinate  (stroma_0)
   Genes: 28266.m000195 or 30147.m014305

5. 2,3,4,5-Tetrahydrodipicolinate:NADP+ oxidoreductase (rxn02929_d0), EC 1.3.1.26
   NADP + tetrahydrodipicolinate <=> NADPH + H+ + Dihydrodipicolinate  (stroma_0)
   Genes: 28266.m000195 or 30147.m014305

Genes: 30131.m007074, 28637.m000206, 28266.m000195, 30147.m014305, 30099.m001639, 29908.m005969, 29195.m000052